Fatty Acid Degradation in Lentilactobacillus sunkii DSM 19904
Subsystem of Lactobacillus sunkii DSM 19904 (Tjmoutinho/Lactobacillus), a genome-scale metabolic model of Lentilactobacillus sunkii DSM 19904. It holds 3 reactions and 10 genes.
The model file names no subsystems; reactions are grouped by the subsystem or pathway that their identifiers have in BiGG, VMH, KEGG or MetaCyc, so a group may be only a fragment of its pathway.

1. (S)-3-Hydroxybutanoyl-CoA:NAD+ oxidoreductase, EC 1.1.1.211, 1.1.1.35
   NAD + (S)-3-Hydroxybutyryl-CoA <=> NADH + H+ + Acetoacetyl-CoA  (cytosol)
   Genes: (1423808_._3_._peg_._1545 or 1423808_._3_._peg_._2406 or 1423808_._3_._peg_._2515) or (1423808_._3_._peg_._1545 or 1423808_._3_._peg_._2406 or 1423808_._3_._peg_._2515)

2. Acetyl-CoA:acetyl-CoA C-acetyltransferase, EC 2.3.1.9
   2 Acetyl-CoA <=> CoA + Acetoacetyl-CoA  (cytosol)
   Genes: 1423808_._3_._peg_._886 or 1423808_._3_._peg_._886

3. primary_alcohol:NAD+ oxidoreductase, EC 1.1.1.1, 1.1.1.71
   NAD + 1-Alcohol <=> NADH + H+ + RCHO  (cytosol)
   Genes: 1423808_._3_._peg_._128 or 1423808_._3_._peg_._1425 or 1423808_._3_._peg_._1426 or 1423808_._3_._peg_._1929 or 1423808_._3_._peg_._256 or 1423808_._3_._peg_._809

Genes: 1423808_._3_._peg_._1545, 1423808_._3_._peg_._2406, 1423808_._3_._peg_._2515, 1423808_._3_._peg_._886, 1423808_._3_._peg_._128, 1423808_._3_._peg_._1425, 1423808_._3_._peg_._1426, 1423808_._3_._peg_._1929, 1423808_._3_._peg_._256, 1423808_._3_._peg_._809